Ascorbate and aldarate metabolism in Escherichia coli 5412
Subsystem of AGORA2 Escherichia coli 5412, a genome-scale metabolic model of Escherichia coli 5412, version 2.01. It holds 8 reactions and 13 genes.

1. 2-Dehydro-3-deoxy-L-arabinonate hydro-lyase (2DDPENTHL), EC 4.2.1.43
   2-Dehydro-3-deoxy-L-pentonate -> 2,5-Dioxopentanoate + Water  (cytosol)
   Genes: WP_000048190.1 or EC5412_RS11930 or EC5412_RS12125 or WP_000169624.1
   MetaNetX MNXR7131

2. L-ascorbate 6-phosphate lactonase (ASCBPL), EC 3.1.1.-
   L-ascorbate-6-phosphate + Water -> 3-keto-L-gulonate-6-phosphate + proton  (cytosol)
   Genes: EC5412_RS01215
   MetaNetX MNXR68413

3. galactarate dehydratase (GALCTD), EC 4.2.1.42
   D-Galactarate -> 5-Dehydro-4-deoxy-D-glucarate + Water  (cytosol)
   Genes: EC5412_RS06795 or (EC5412_RS03380 or WP_001226597.1)
   MetaNetX MNXR2498

4. 5-dehydro-4-deoxyglucarate aldolase (GLCRAL), EC 4.1.2.20
   5-Dehydro-4-deoxy-D-glucarate -> 2-Hydroxy-3-oxopropanoate + Pyruvate  (cytosol)
   Genes: EC5412_RS06805
   MetaNetX MNXR2674

5. 2-dehydro-3-deoxyglucarate aldolase (EC 4.1.2.20) (2DH3DGLCA)
   2-Hydroxy-3-oxopropanoate + Pyruvate <-> 2-Dehydro-3-deoxy-D-glucarate  (cytosol)
   Genes: EC5412_RS06805
   MetaNetX MNXR6097

6. glucarate dehydratase (GLCRD), EC 4.2.1.40
   D-glucarate(2-) -> 5-Dehydro-4-deoxy-D-glucarate + Water  (cytosol)
   Genes: WP_000211818.1 or EC5412_RS08495 or WP_000098255.1
   MetaNetX MNXR2675

7. D-glucarate hydro-lyase (GLCRHL), EC 4.2.1.40
   D-glucarate(2-) -> 2-Dehydro-3-deoxy-D-glucarate + Water  (cytosol)
   Genes: EC5412_RS08495 or WP_000098255.1 or WP_000211818.1
   MetaNetX MNXR17798

8. L-Gulono-1,4-lactone lactonohydrolase (LGCN14LACH)
   L-gulono-1,4-lactone + Water <-> L-gulonate + proton  (cytosol)
   Genes: WP_000635545.1

Genes: WP_000048190.1, EC5412_RS11930, EC5412_RS12125, WP_000169624.1, EC5412_RS06805, EC5412_RS01215, EC5412_RS06795, EC5412_RS03380, WP_001226597.1, WP_000211818.1, EC5412_RS08495, WP_000098255.1, WP_000635545.1